Threonine and Lysine Metabolism in an organism or community that the file does not name
Subsystem of GCF_002221705.2 (pascalaldo/bigg_models_data), a genome-scale metabolic model of an organism or community that the file does not name. It holds 15 reactions and 22 genes.
The model file names no subsystems; reactions are grouped by the subsystem or pathway that their identifiers have in BiGG, VMH, KEGG or MetaCyc, so a group may be only a fragment of its pathway.

reaction | equation | compartment | EC | gene rule | PMID
Aspartate kinase | L-Aspartate + ATP <-> 4-Phospho-L-aspartate + ADP | cytosol | 2.7.2.4 | CLOINNGCF_002221705_09705 or CLOINNGCF_002221705_10710 or CLOINNGCF_002221705_13860 or CLOINNGCF_002221705_20405 | -
Aspartate-semialdehyde dehydrogenase | L-Aspartate 4-semialdehyde + NADP+ + Phosphate <-> 4-Phospho-L-aspartate + H+ + NADPH | cytosol | 1.2.1.11 | CLOINNGCF_002221705_20400 | -
L-allo-threonine dehydrogenase | L-Allo-threonine + NADP+ <-> L-2-Amino-3-oxobutanoate + H+ + NADPH | cytosol | 1.1.1.381 | CLOINNGCF_002221705_00430 or CLOINNGCF_002221705_13190 | -
Homoserine dehydrogenase (NADPH) | L-Homoserine + NADP+ <-> L-Aspartate 4-semialdehyde + H+ + NADPH | cytosol | 1.1.1.3 | CLOINNGCF_002221705_20410 | -
Dihydrodipicolinate synthase | L-Aspartate 4-semialdehyde + Pyruvate -> 2,3-Dihydrodipicolinate + 2 H2O + H+ | cytosol | - | CLOINNGCF_002221705_05400 or CLOINNGCF_002221705_13870 or CLOINNGCF_002221705_16790 | -
Dihydrodipicolinate reductase (NADPH) | 2,3-Dihydrodipicolinate + H+ + NADPH -> NADP+ + 2,3,4,5-Tetrahydrodipicolinate | cytosol | 1.3.1.26 | CLOINNGCF_002221705_13875 | -
Tetrahydrodipicolinate succinylase | H2O + Succinyl-CoA + 2,3,4,5-Tetrahydrodipicolinate -> CoA + N-Succinyl-2-L-amino-6-oxoheptanedioate | cytosol | 2.3.1.117 | CLOINNGCF_002221705_13880 | -
Succinyldiaminopimelate transaminase | 2-Oxoglutarate + N-Succinyl-LL-2,6-diaminoheptanedioate <-> L-Glutamate + N-Succinyl-2-L-amino-6-oxoheptanedioate | cytosol | 2.6.1.17 | CLOINNGCF_002221705_02785 or CLOINNGCF_002221705_09990 | -
Homoserine kinase | ATP + L-Homoserine -> ADP + H+ + O-Phospho-L-homoserine | cytosol | 2.7.1.39 | CLOINNGCF_002221705_20420 | -
Threonine synthase | H2O + O-Phospho-L-homoserine -> Phosphate + L-Threonine | cytosol | 4.2.3.1 | CLOINNGCF_002221705_20415 | -
Threonine aldolase | L-Threonine -> Acetaldehyde + Glycine | cytosol | 4.1.2.48, 4.1.2.5 | CLOINNGCF_002221705_02705 | -
Succinyl-diaminopimelate desuccinylase | H2O + N-Succinyl-LL-2,6-diaminoheptanedioate -> LL-2,6-Diaminoheptanedioate + Succinate | cytosol | 3.5.1.18 | CLOINNGCF_002221705_05455 or CLOINNGCF_002221705_13840 | -
Diaminopimelate epimerase | LL-2,6-Diaminoheptanedioate <-> Meso-2,6-Diaminoheptanedioate | cytosol | 5.1.1.7 | CLOINNGCF_002221705_13865 | -
Diaminopimelate decarboxylase | Meso-2,6-Diaminoheptanedioate + H+ -> CO2 + L-Lysine | cytosol | 4.1.1.20 | CLOINNGCF_002221705_13855 | -
L-allo-Threonine Aldolase | L-Allo-threonine -> Acetaldehyde + Glycine | cytosol | - | - | -